Cardiolipin Biosynthesis CL(i-13:0/i-17:0/i-24:0/i-24:0) (SMP0058836, PW059765)

Organism: Homo sapiens
Category: Disease

Summary:
Cardiolipin (CL) is an important component of the inner mitochondrial membrane where it constitutes about 20% of the total lipid composition. It is essential for the optimal function of numerous enzymes that are involved in mitochondrial energy metabolism. (Wikipedia) Cardiolipin biosynthesis occurs mainly in the mitochondria, but there also exists an alternative synthesis route for CDP-diacylglycerol that takes place in the endoplasmic reticulum. This second route may supplement this pathway. All membrane-localized enzymes are coloured dark green in the image. First, dihydroxyacetone phosphate (or glycerone phosphate) from glycolysis is used by the cytosolic enzyme glycerol-3-phosphate dehydrogenase [NAD(+)] to synthesize sn-glycerol 3-phosphate. Second, the mitochondrial outer membrane enzyme glycerol-3-phosphate acyltransferase esterifies an acyl-group to the sn-1 position of sn-glycerol 3-phosphate to form 1-acyl-sn-glycerol 3-phosphate (lysophosphatidic acid or LPA). Third, the enzyme 1-acyl-sn-glycerol-3-phosphate acyltransferase converts LPA into phosphatidic acid (PA or 1,2-diacyl-sn-glycerol 3-phosphate) by esterifying an acyl-group to the sn-2 position of the glycerol backbone. PA is then transferred to the inner mitochondrial membrane to continue cardiolipin synthesis. Fourth, magnesium-dependent phosphatidate cytidylyltransferase catalyzes the conversion of PA into CDP-diacylglycerol. Fifth, CDP-diacylglycerol--glycerol-3-phosphate 3-phosphatidyltransferase synthesizes phosphatidylglycerophosphate (PGP). Sixth, phosphatidylglycerophosphatase and protein-tyrosine phosphatase dephosphorylates PGP to form phosphatidylglycerol (PG). Last, cardiolipin synthase catalyzes the synthesis of cardiolipin by transferring a phosphatidyl group from a second CDP-diacylglycerol to PG. It requires a divalent metal cation cofactor. Newly synthesized cardiolipins undergo remodeling, a process carried out by the enzyme tafazzin. A mutated tafazzin gene disrupts this post-synthetic remodeling and causes Barth syndrome (BTHS), an X-linked human disease (PMID: 16973164). BTHS patients seem to lack acyl specificity and consequently, many potential cardiolipin species can exist (PMID: 16226238).

Steps:
1. NADH + Dihydroxyacetone phosphate + Hydrogen Ion => NAD + Glycerol 3-phosphate; catalyst: Glycerol-3-phosphate dehydrogenase [NAD(+)], cytoplasmic (GPD1)
2. Isotridecanoyl-CoA + Glycerol 3-phosphate => Coenzyme A + LPA(i-13:0/0:0); catalyst: Glycerol-3-phosphate acyltransferase 1, mitochondrial (GPAM)
3. LPA(i-13:0/0:0) + Isoheptadecanoyl-CoA => Coenzyme A + PA(i-13:0/i-17:0); catalyst: 1-acyl-sn-glycerol-3-phosphate acyltransferase epsilon (AGPAT5)
4. Cytidine triphosphate + PA(i-13:0/i-17:0) => CDP-DG(i-13:0/i-17:0) + Pyrophosphate; catalyst: Phosphatidate cytidylyltransferase 2 (CDS2); EC 2.7.7.41
5. CDP-DG(i-13:0/i-17:0) + Glycerol 3-phosphate => Cytidine monophosphate + PGP(i-13:0/i-17:0); catalyst: CDP-diacylglycerol--glycerol-3-phosphate 3-phosphatidyltransferase, mitochondrial (PGS1); EC 2.7.8.5
6. Water + PGP(i-13:0/i-17:0) => PG(i-13:0/i-17:0) + Phosphate; catalyst: Phosphatidylglycerophosphatase and protein-tyrosine phosphatase 1 (PTPMT1)
7. PG(i-13:0/i-17:0) + CDP-DG(i-24:0/i-24:0) => Cytidine monophosphate + CL(i-13:0/i-17:0/i-24:0/i-24:0); catalyst: Cardiolipin synthase (CRLS1)

Linked pathways:
Glycolysis via Dihydroxyacetone phosphate

Proteins:
Phosphatidate cytidylyltransferase 2 (CDS2, O95674); Cardiolipin synthase (CRLS1, Q9UJA2); CDP-diacylglycerol--glycerol-3-phosphate 3-phosphatidyltransferase, mitochondrial (PGS1, Q32NB8); Glycerol-3-phosphate acyltransferase 1, mitochondrial (GPAM, Q9HCL2); Glycerol-3-phosphate dehydrogenase [NAD(+)], cytoplasmic (GPD1, P21695); Phosphatidylglycerophosphatase and protein-tyrosine phosphatase 1 (PTPMT1, Q8WUK0); 1-acyl-sn-glycerol-3-phosphate acyltransferase epsilon (AGPAT5, Q9NUQ2)

Metabolites:
CDP-DG(i-13:0/i-17:0); CDP-DG(i-24:0/i-24:0); CL(i-13:0/i-17:0/i-24:0/i-24:0); Coenzyme A; Cytidine monophosphate; Cytidine triphosphate; Dihydroxyacetone phosphate; Glycerol 3-phosphate; Hydrogen Ion; Isoheptadecanoyl-CoA; Isotridecanoyl-CoA; LPA(i-13:0/0:0); NAD; NADH; PA(i-13:0/i-17:0); PG(i-13:0/i-17:0); PGP(i-13:0/i-17:0); Phosphate; Pyrophosphate; Water

References:
PMID 16678169, PMID 21173190, PMID 22409430, PMID 18238778, PMID 16460752, PMID 24549054, PMID 7772607, PMID 14702039, PMID 17974005